One subsystem of Blochmannia floridanus SEED model (ModelSEED/ProjectNotebooks), a genome-scale metabolic model of an organism or community that the file does not name: 12 reactions and 11 genes.

- L-Glutamine + Chorismate ⇌ L-Glutamate + ADC in the cytosol. chorismate:L-glutamine aminotransferase (EC 2.6.1.85), encoded by peg.403 or peg.419 or peg.534.
- ATP + L-Glutamate + Tetrahydrofolate → ADP + Phosphate + H+ + THF-L-glutamate in the cytosol. Tetrahydrofolate:L-glutamate gamma-ligase (ADP-forming) (EC 6.3.2.17), encoded by peg.467.
- ATP + L-Glutamate + Dihydropteroate → ADP + Phosphate + H+ + Dihydrofolate in the cytosol. 7,8-dihydropteroate:L-glutamate ligase (ADP-forming) (EC 6.3.2.12), encoded by peg.467.
- NADP + Tetrahydrofolate ⇌ NADPH + H+ + Dihydrofolate in the cytosol. 5,6,7,8-Tetrahydrofolate:NADP+ oxidoreductase (EC 1.5.1.3), encoded by peg.117.
- NADP + Dihydrofolate ⇌ NADPH + H+ + Folate in the cytosol. Dihydrofolate:NADP+ oxidoreductase (EC 1.5.1.3), encoded by peg.117.
- ADC → Pyruvate + H+ + ABEE in the cytosol. 4-amino-4-deoxychorismate pyruvate-lyase (EC 4.1.3.38), encoded by peg.382.
- ABEE + 6-hydroxymethyl dihydropterin ⇌ H2O + Dihydropteroate in the cytosol. 2-Amino-4-hydroxy-6-hydroxymethyl-7,8-dihydropteridine:4- (EC 2.5.1.15), encoded by peg.94.
- ABEE + 2-Amino-4-hydroxy-6-hydroxymethyl-7-8-dihydropteridinediphosphate → PPi + Dihydropteroate in the cytosol. 2-Amino-4-hydroxy-6-hydroxymethyl-7,8-dihydropteridine- (EC 2.5.1.15), encoded by peg.94.
- Dihydroneopterin ⇌ Glycolaldehyde + 6-hydroxymethyl dihydropterin in the cytosol. 2-Amino-4-hydroxy-6-(D-erythro-1,2,3-trihydroxypropyl)-7,8- (EC 4.1.2.25), encoded by peg.58.
- ATP + 6-hydroxymethyl dihydropterin ⇌ AMP + 2-Amino-4-hydroxy-6-hydroxymethyl-7-8-dihydropteridinediphosphate in the cytosol. ATP:2-amino-4-hydroxy-6-hydroxymethyl-7,8-dihydropteridine (EC 2.7.6.3), encoded by peg.143.
- H2O + Glycine + 5-10-Methylenetetrahydrofolate ⇌ L-Serine + Tetrahydrofolate in the cytosol. 5,10-Methylenetetrahydrofolate:glycine hydroxymethyltransferase (EC 2.1.2.1), encoded by peg.506.
- NADP + 5-10-Methylenetetrahydrofolate ⇌ NADPH + 5-10-Methenyltetrahydrofolate in the cytosol. 5,10-methylenetetrahydrofolate:NADP+ oxidoreductase (EC 1.5.1.5), encoded by peg.290.

Subsystem: Folate Biosynthesis